Fatty acid synthesis in Dietzia cinnamea NBRC 102147 (part 1 of 2)
Subsystem of AGORA2 Dietzia cinnamea NBRC 102147, a genome-scale metabolic model of Dietzia cinnamea NBRC 102147, version 2.01. It holds 123 reactions and 51 genes.

- 2-methylpropionyl-ACP,isobutyryl-ACP + proton + Malonyl-[acyl-carrier protein] → 4-methyl-3-oxo-pentanoyl-ACP + acyl carrier protein + Carbon dioxide in the cytosol. 2-methylpropionyl-ACPmalonyl-[acyl-carrier-protein] C-acyltransferase (decarboxylating) (EC 2.3.1.41), encoded by DCI01S_RS13720 and unknown gene. MetaNetX MNXR47568.
- 4-methyl-3-oxo-pentanoyl-ACP + proton + Nicotinamide adenine dinucleotide phosphate - reduced ⇌ 4-methyl-3-hydroxy-pentanoyl-ACP + Nicotinamide adenine dinucleotide phosphate in the cytosol. 4-methyl-3-oxo-pentanoyl-ACPNADP+ oxidoreductase (EC 1.1.1.100), encoded by DCI01S_RS12865 or DCI01S_RS01115 or DCI01S_RS06485 or DCI01S_RS05600 or DCI01S_RS00180 or DCI01S_RS13685 or DCI01S_RS15745 or DCI01S_RS07385 or DCI01S_RS11540 or DCI01S_RS01145 or DCI01S_RS16760 or DCI01S_RS00670. MetaNetX MNXR27684.
- 3-methylbutanoyl-ACP,isovaleryl-ACP + proton + Malonyl-[acyl-carrier protein] → 5-methyl-3-oxo-hexanoyl-ACP + acyl carrier protein + Carbon dioxide in the cytosol. 3-methylbutanoyl-ACPmalonyl-[acyl-carrier-protein] C-acyltransferase (decarboxylating) (EC 2.3.1.41), encoded by unknown gene and DCI01S_RS13720. MetaNetX MNXR47561.
- 5-methyl-3-oxo-hexanoyl-ACP + proton + Nicotinamide adenine dinucleotide phosphate - reduced ⇌ 5-methyl-3-hydroxy-hexanoyl-ACP + Nicotinamide adenine dinucleotide phosphate in the cytosol. 5-methyl-3-oxo-hexanoyl-ACPNADP+ oxidoreductase (EC 1.1.1.100), encoded by DCI01S_RS01115 or DCI01S_RS06485 or DCI01S_RS05600 or DCI01S_RS12865 or DCI01S_RS01145 or DCI01S_RS16760 or DCI01S_RS00670 or DCI01S_RS00180 or DCI01S_RS13685 or DCI01S_RS15745 or DCI01S_RS07385 or DCI01S_RS11540. MetaNetX MNXR27659.
- 5-methyl-3-hydroxy-hexanoyl-ACP → 5-methyl-trans-hex-2-enoyl-ACP + Water in the cytosol. 5-methyl-3-hydroxy-hexanoyl-ACP hydro-lyase (EC 4.2.1.59), no gene assigned. MetaNetX MNXR27660.
- 5-methyl-trans-hex-2-enoyl-ACP + proton + Nicotinamide adenine dinucleotide - reduced → 5-methyl-hexanoyl-ACP + Nicotinamide adenine dinucleotide in the cytosol. 5-methyl-trans-hex-2-enoyl-ACPNAD+ oxidoreductase (A-specific) (EC 1.3.1.9), encoded by DCI01S_RS12870. MetaNetX MNXR27713.
- 5-methyl-hexanoyl-ACP + proton + Malonyl-[acyl-carrier protein] → 7-methyl-3-oxo-octanoyl-ACP + acyl carrier protein + Carbon dioxide in the cytosol. 5-methyl-hexanoyl-ACPmalonyl-[acyl-carrier-protein] C-acyltransferase (decarboxylating) (EC 2.3.1.41), encoded by unknown gene and DCI01S_RS13720. MetaNetX MNXR47562.
- 7-methyl-3-oxo-octanoyl-ACP + proton + Nicotinamide adenine dinucleotide phosphate - reduced ⇌ 7-methyl-3-hydroxy-octanoyl-ACP + Nicotinamide adenine dinucleotide phosphate in the cytosol. 7-methyl-3-oxo-octanoyl-ACPNADP+ oxidoreductase (EC 1.1.1.100), encoded by DCI01S_RS15745 or DCI01S_RS13685 or DCI01S_RS07385 or DCI01S_RS11540 or DCI01S_RS00180 or DCI01S_RS16760 or DCI01S_RS00670 or DCI01S_RS01145 or DCI01S_RS12865 or DCI01S_RS05600 or DCI01S_RS01115 or DCI01S_RS06485. MetaNetX MNXR27663.
- 7-methyl-3-hydroxy-octanoyl-ACP → 7-methyl-trans-oct-2-enoyl-ACP + Water in the cytosol. 7-methyl-3-hydroxy-octanoyl-ACP hydro-lyase (EC 4.2.1.59), no gene assigned. MetaNetX MNXR27664.
- 7-methyl-trans-oct-2-enoyl-ACP + proton + Nicotinamide adenine dinucleotide - reduced → 7-methyl-octanoyl-ACP + Nicotinamide adenine dinucleotide in the cytosol. 7-methyl-trans-oct-2-enoyl-ACPNAD+ oxidoreductase (A-specific) (EC 1.3.1.9), encoded by DCI01S_RS12870. MetaNetX MNXR27714.
- 7-methyl-octanoyl-ACP + proton + Malonyl-[acyl-carrier protein] → 9-methyl-3-oxo-decanoyl-ACP + acyl carrier protein + Carbon dioxide in the cytosol. 7-methyl-octanoyl-ACPmalonyl-[acyl-carrier-protein] C-acyltransferase (decarboxylating) (EC 2.3.1.41), encoded by DCI01S_RS13720 and unknown gene. MetaNetX MNXR47563.
- 9-methyl-3-oxo-decanoyl-ACP + proton + Nicotinamide adenine dinucleotide phosphate - reduced ⇌ 9-methyl-3-hydroxy-decanoyl-ACP + Nicotinamide adenine dinucleotide phosphate in the cytosol. 9-methyl-3-oxo-decanoyl-ACPNADP+ oxidoreductase (EC 1.1.1.100), encoded by DCI01S_RS05600 or DCI01S_RS01115 or DCI01S_RS06485 or DCI01S_RS12865 or DCI01S_RS16760 or DCI01S_RS00670 or DCI01S_RS01145 or DCI01S_RS13685 or DCI01S_RS15745 or DCI01S_RS07385 or DCI01S_RS11540 or DCI01S_RS00180. MetaNetX MNXR27667.
- 9-methyl-3-hydroxy-decanoyl-ACP → 9-methyl-trans-dec-2-enoyl-ACP + Water in the cytosol. 9-methyl-3-hydroxy-decanoyl-ACP hydro-lyase (EC 4.2.1.59), no gene assigned. MetaNetX MNXR27668.
- 9-methyl-trans-dec-2-enoyl-ACP + proton + Nicotinamide adenine dinucleotide - reduced → 9-methyl-decanoyl-ACP + Nicotinamide adenine dinucleotide in the cytosol. 9-methyl-trans-dec-2-enoyl-ACPNAD+ oxidoreductase (A-specific) (EC 1.3.1.9), encoded by DCI01S_RS12870. MetaNetX MNXR27715.
- 9-methyl-decanoyl-ACP + proton + Malonyl-[acyl-carrier protein] → 11-methyl-3-oxo-dodecanoyl-ACP + acyl carrier protein + Carbon dioxide in the cytosol. 9-methyl-decanoyl-ACPmalonyl-[acyl-carrier-protein] C-acyltransferase (decarboxylating) (EC 2.3.1.41), encoded by DCI01S_RS13720 and unknown gene. MetaNetX MNXR47564.
- 11-methyl-3-oxo-dodecanoyl-ACP + proton + Nicotinamide adenine dinucleotide phosphate - reduced ⇌ 11-methyl-3-hydroxy-dodecanoyl-ACP + Nicotinamide adenine dinucleotide phosphate in the cytosol. 11-methyl-3-oxo-dodecanoyl-ACPNADP+ oxidoreductase (EC 1.1.1.100), encoded by DCI01S_RS00180 or DCI01S_RS13685 or DCI01S_RS15745 or DCI01S_RS11540 or DCI01S_RS07385 or DCI01S_RS01145 or DCI01S_RS16760 or DCI01S_RS00670 or DCI01S_RS12865 or DCI01S_RS01115 or DCI01S_RS06485 or DCI01S_RS05600. MetaNetX MNXR27671.
- 11-methyl-3-hydroxy-dodecanoyl-ACP → 11-methyl-trans-dodec-2-enoyl-ACP + Water in the cytosol. 11-methyl-3-hydroxy-dodecanoyl-ACP hydro-lyase (EC 4.2.1.59), no gene assigned. MetaNetX MNXR27672.
- 11-methyl-trans-dodec-2-enoyl-ACP + proton + Nicotinamide adenine dinucleotide - reduced → 11-methyl-dodecanoyl-ACP + Nicotinamide adenine dinucleotide in the cytosol. 11-methyl-trans-dodec-2-enoyl-ACPNAD+ oxidoreductase (A-specific) (EC 1.3.1.9), encoded by DCI01S_RS12870. MetaNetX MNXR27716.
- 11-methyl-dodecanoyl-ACP + proton + Malonyl-[acyl-carrier protein] → 13-methyl-3-oxo-tetra-decanoyl-ACP + acyl carrier protein + Carbon dioxide in the cytosol. 11-methyl-dodecanoyl-ACPmalonyl-[acyl-carrier-protein] C-acyltransferase (decarboxylating) (EC 2.3.1.41), encoded by unknown gene and DCI01S_RS13720. MetaNetX MNXR47565.
- 13-methyl-3-oxo-tetra-decanoyl-ACP + proton + Nicotinamide adenine dinucleotide phosphate - reduced ⇌ 13-methyl-3-hydroxy-tetra-decanoyl-ACP + Nicotinamide adenine dinucleotide phosphate in the cytosol. 13-methyl-3-oxo-tetra-decanoyl-ACPNADP+ oxidoreductase (EC 1.1.1.100), encoded by DCI01S_RS12865 or DCI01S_RS01115 or DCI01S_RS06485 or DCI01S_RS05600 or DCI01S_RS00180 or DCI01S_RS15745 or DCI01S_RS13685 or DCI01S_RS07385 or DCI01S_RS11540 or DCI01S_RS01145 or DCI01S_RS00670 or DCI01S_RS16760. MetaNetX MNXR27675.
- 13-methyl-3-hydroxy-tetra-decanoyl-ACP → 13-methyl-trans-tetra-dec-2-enoyl-ACP + Water in the cytosol. 13-methyl-3-hydroxy-tetra-decanoyl-ACP hydro-lyase (EC 4.2.1.59), no gene assigned. MetaNetX MNXR27676.
- 13-methyl-trans-tetra-dec-2-enoyl-ACP + proton + Nicotinamide adenine dinucleotide - reduced → 13-methyl-tetra-decanoyl-ACP + Nicotinamide adenine dinucleotide in the cytosol. 13-methyl-trans-tetra-dec-2-enoyl-ACPNAD+ oxidoreductase (A-specific) (EC 1.3.1.9), encoded by DCI01S_RS12870. MetaNetX MNXR27717.
- 13-methyl-tetra-decanoyl-ACP + proton + Malonyl-[acyl-carrier protein] → 15-methyl-3-oxo-hexa-decanoyl-ACP + acyl carrier protein + Carbon dioxide in the cytosol. 13-methyl-tetra-decanoyl-ACPmalonyl-[acyl-carrier-protein] C-acyltransferase (decarboxylating) (EC 2.3.1.41), encoded by unknown gene and DCI01S_RS13720. MetaNetX MNXR47566.
- 15-methyl-3-oxo-hexa-decanoyl-ACP + proton + Nicotinamide adenine dinucleotide phosphate - reduced ⇌ 15-methyl-3-hydroxy-hexa-decanoyl-ACP + Nicotinamide adenine dinucleotide phosphate in the cytosol. 15-methyl-3-oxo-hexa-decanoyl-ACPNADP+ oxidoreductase (EC 1.1.1.100), encoded by DCI01S_RS07385 or DCI01S_RS11540 or DCI01S_RS13685 or DCI01S_RS15745 or DCI01S_RS00180 or DCI01S_RS16760 or DCI01S_RS00670 or DCI01S_RS01145 or DCI01S_RS12865 or DCI01S_RS05600 or DCI01S_RS06485 or DCI01S_RS01115. MetaNetX MNXR27679.
- 15-methyl-3-hydroxy-hexa-decanoyl-ACP → 15-methyl-trans-hexa-dec-2-enoyl-ACP + Water in the cytosol. 15-methyl-3-hydroxy-hexa-decanoyl-ACP hydro-lyase (EC 4.2.1.59), no gene assigned. MetaNetX MNXR27680.
- 15-methyl-trans-hexa-dec-2-enoyl-ACP + proton + Nicotinamide adenine dinucleotide - reduced → 15-methyl-hexa-decanoyl-ACP + Nicotinamide adenine dinucleotide in the cytosol. 15-methyl-trans-hexa-dec-2-enoyl-ACPNAD+ oxidoreductase (A-specific) (EC 1.3.1.9), encoded by DCI01S_RS12870. MetaNetX MNXR27718.
- 2-methylbutanoyl-ACP,2-methylbutyryl-ACP + proton + Malonyl-[acyl-carrier protein] → 4-methyl-3-oxo-hexanoyl-ACP + acyl carrier protein + Carbon dioxide in the cytosol. 4-methyl-3-oxo-hexanoyl-ACPmalonyl-[acyl-carrier-protein] C-acyltransferase (decarboxylating) (EC 2.3.1.41), encoded by unknown gene and DCI01S_RS13720. MetaNetX MNXR47554.
- 4-methyl-3-oxo-hexanoyl-ACP + proton + Nicotinamide adenine dinucleotide phosphate - reduced ⇌ 4-methyl-3-hydroxy-hexanoyl-ACP + Nicotinamide adenine dinucleotide phosphate in the cytosol. 4-methyl-3-oxo-hexanoyl-ACPNADP+ oxidoreductase (EC 1.1.1.100), encoded by DCI01S_RS06485 or DCI01S_RS01115 or DCI01S_RS05600 or DCI01S_RS12865 or DCI01S_RS01145 or DCI01S_RS00670 or DCI01S_RS16760 or DCI01S_RS00180 or DCI01S_RS11540 or DCI01S_RS07385 or DCI01S_RS13685 or DCI01S_RS15745. MetaNetX MNXR27634.
- 4-methyl-3-hydroxy-hexanoyl-ACP → 4-methyl-trans-hex-2-enoyl-ACP + Water in the cytosol. 4-methyl-3-hydroxy-hexanoyl-ACP hydro-lyase (EC 4.2.1.59), no gene assigned. MetaNetX MNXR27635.
- 4-methyl-trans-hex-2-enoyl-ACP + proton + Nicotinamide adenine dinucleotide - reduced → 4-methyl-hexanoyl-ACP + Nicotinamide adenine dinucleotide in the cytosol. 4-methyl-trans-hex-2-enoyl-ACPNAD+ oxidoreductase (A-specific) (EC 1.3.1.9), encoded by DCI01S_RS12870. MetaNetX MNXR27707.
- 4-methyl-hexanoyl-ACP + proton + Malonyl-[acyl-carrier protein] → 6-methyl-3-oxo-octanoyl-ACP + acyl carrier protein + Carbon dioxide in the cytosol. 4-methyl-hexanoyl-ACPmalonyl-[acyl-carrier-protein] C-acyltransferase (decarboxylating) (EC 2.3.1.41), encoded by DCI01S_RS13720 and unknown gene. MetaNetX MNXR47555.
- 6-methyl-3-oxo-octanoyl-ACP + proton + Nicotinamide adenine dinucleotide phosphate - reduced ⇌ 6-methyl-3-hydroxy-octanoyl-ACP + Nicotinamide adenine dinucleotide phosphate in the cytosol. 6-methyl-3-oxo-octanoyl-ACPNADP+ oxidoreductase (EC 1.1.1.100), encoded by DCI01S_RS12865 or DCI01S_RS06485 or DCI01S_RS01115 or DCI01S_RS05600 or DCI01S_RS00180 or DCI01S_RS11540 or DCI01S_RS07385 or DCI01S_RS13685 or DCI01S_RS15745 or DCI01S_RS01145 or DCI01S_RS16760 or DCI01S_RS00670. MetaNetX MNXR27638.
- 6-methyl-3-hydroxy-octanoyl-ACP → 6-methyl-trans-oct-2-enoyl-ACP + Water in the cytosol. 6-methyl-3-hydroxy-octanoyl-ACP hydro-lyase (EC 4.2.1.59), no gene assigned. MetaNetX MNXR27639.
- 6-methyl-trans-oct-2-enoyl-ACP + proton + Nicotinamide adenine dinucleotide - reduced → 6-methyl-octanoyl-ACP + Nicotinamide adenine dinucleotide in the cytosol. 6-methyl-trans-oct-2-enoyl-ACPNAD+ oxidoreductase (A-specific) (EC 1.3.1.9), encoded by DCI01S_RS12870. MetaNetX MNXR27708.
- 6-methyl-octanoyl-ACP + proton + Malonyl-[acyl-carrier protein] → 8-methyl-3-oxo-decanoyl-ACP + acyl carrier protein + Carbon dioxide in the cytosol. 6-methyl-octanoyl-ACPmalonyl-[acyl-carrier-protein] C-acyltransferase (decarboxylating) (EC 2.3.1.41), encoded by DCI01S_RS13720 and unknown gene. MetaNetX MNXR47556.
- 8-methyl-3-oxo-decanoyl-ACP + proton + Nicotinamide adenine dinucleotide phosphate - reduced ⇌ 8-methyl-3-hydroxy-decanoyl-ACP + Nicotinamide adenine dinucleotide phosphate in the cytosol. 8-methyl-3-oxo-decanoyl-ACPNADP+ oxidoreductase (EC 1.1.1.100), encoded by DCI01S_RS00180 or DCI01S_RS07385 or DCI01S_RS11540 or DCI01S_RS15745 or DCI01S_RS13685 or DCI01S_RS01145 or DCI01S_RS00670 or DCI01S_RS16760 or DCI01S_RS12865 or DCI01S_RS06485 or DCI01S_RS01115 or DCI01S_RS05600. MetaNetX MNXR27642.
- 8-methyl-3-hydroxy-decanoyl-ACP → 8-methyl-trans-dec-2-enoyl-ACP + Water in the cytosol. 8-methyl-3-hydroxy-decanoyl-ACP hydro-lyase (EC 4.2.1.59), no gene assigned. MetaNetX MNXR27643.
- 8-methyl-trans-dec-2-enoyl-ACP + proton + Nicotinamide adenine dinucleotide - reduced → 8-methyl-decanoyl-ACP + Nicotinamide adenine dinucleotide in the cytosol. 8-methyl-trans-dec-2-enoyl-ACPNAD+ oxidoreductase (A-specific) (EC 1.3.1.9), encoded by DCI01S_RS12870. MetaNetX MNXR27709.
- 8-methyl-decanoyl-ACP + proton + Malonyl-[acyl-carrier protein] → 10-methyl-3-oxo-dodecanoyl-ACP + acyl carrier protein + Carbon dioxide in the cytosol. 8-methyl-decanoyl-ACPmalonyl-[acyl-carrier-protein] C-acyltransferase (decarboxylating) (EC 2.3.1.41), encoded by DCI01S_RS13720 and unknown gene. MetaNetX MNXR47557.
- 10-methyl-3-oxo-dodecanoyl-ACP + proton + Nicotinamide adenine dinucleotide phosphate - reduced ⇌ 10-methyl-3-hydroxy-dodecanoyl-ACP + Nicotinamide adenine dinucleotide phosphate in the cytosol. 10-methyl-3-oxo-dodecanoyl-ACPNADP+ oxidoreductase (EC 1.1.1.100), encoded by DCI01S_RS12865 or DCI01S_RS06485 or DCI01S_RS01115 or DCI01S_RS05600 or DCI01S_RS00180 or DCI01S_RS07385 or DCI01S_RS11540 or DCI01S_RS15745 or DCI01S_RS13685 or DCI01S_RS01145 or DCI01S_RS16760 or DCI01S_RS00670. MetaNetX MNXR27646.
- 10-methyl-3-hydroxy-dodecanoyl-ACP → 10-methyl-trans-dodec-2-enoyl-ACP + Water in the cytosol. 10-methyl-3-hydroxy-dodecanoyl-ACP hydro-lyase (EC 4.2.1.59), no gene assigned. MetaNetX MNXR27647.
- 10-methyl-trans-dodec-2-enoyl-ACP + proton + Nicotinamide adenine dinucleotide - reduced → 10-methyl-dodecanoyl-ACP + Nicotinamide adenine dinucleotide in the cytosol. 10-methyl-trans-dodec-2-enoyl-ACPNAD+ oxidoreductase (A-specific) (EC 1.3.1.9), encoded by DCI01S_RS12870. MetaNetX MNXR27710.
- 10-methyl-dodecanoyl-ACP + proton + Malonyl-[acyl-carrier protein] → 12-methyl-3-oxo-tetra-decanoyl-ACP + acyl carrier protein + Carbon dioxide in the cytosol. 10-methyl-dodecanoyl-ACPmalonyl-[acyl-carrier-protein] C-acyltransferase (decarboxylating) (EC 2.3.1.41), encoded by unknown gene and DCI01S_RS13720. MetaNetX MNXR47558.
- 12-methyl-3-oxo-tetra-decanoyl-ACP + proton + Nicotinamide adenine dinucleotide phosphate - reduced ⇌ 12-methyl-3-hydroxy-tetra-decanoyl-ACP + Nicotinamide adenine dinucleotide phosphate in the cytosol. 12-methyl-3-oxo-tetra-decanoyl-ACPNADP+ oxidoreductase (EC 1.1.1.100), encoded by DCI01S_RS12865 or DCI01S_RS05600 or DCI01S_RS01115 or DCI01S_RS06485 or DCI01S_RS13685 or DCI01S_RS15745 or DCI01S_RS11540 or DCI01S_RS07385 or DCI01S_RS00180 or DCI01S_RS16760 or DCI01S_RS00670 or DCI01S_RS01145. MetaNetX MNXR27650.
- 12-methyl-3-hydroxy-tetra-decanoyl-ACP → 12-methyl-trans-tetra-dec-2-enoyl-ACP + Water in the cytosol. 12-methyl-3-hydroxy-tetra-decanoyl-ACP hydro-lyase (EC 4.2.1.59), no gene assigned. MetaNetX MNXR27651.
- 12-methyl-trans-tetra-dec-2-enoyl-ACP + proton + Nicotinamide adenine dinucleotide - reduced → 12-methyl-tetra-decanoyl-ACP + Nicotinamide adenine dinucleotide in the cytosol. 12-methyl-trans-tetra-dec-2-enoyl-ACPNAD+ oxidoreductase (A-specific) (EC 1.3.1.9), encoded by DCI01S_RS12870. MetaNetX MNXR27711.
- 12-methyl-tetra-decanoyl-ACP + proton + Malonyl-[acyl-carrier protein] → 14-methyl-3-oxo-hexa-decanoyl-ACP + acyl carrier protein + Carbon dioxide in the cytosol. 12-methyl-tetra-decanoyl-ACPmalonyl-[acyl-carrier-protein] C-acyltransferase (decarboxylating) (EC 2.3.1.41), encoded by unknown gene and DCI01S_RS13720. MetaNetX MNXR47559.
- 14-methyl-3-oxo-hexa-decanoyl-ACP + proton + Nicotinamide adenine dinucleotide phosphate - reduced ⇌ 14-methyl-3-hydroxy-hexa-decanoyl-ACP + Nicotinamide adenine dinucleotide phosphate in the cytosol. 14-methyl-3-oxo-hexa-decanoyl-ACPNADP+ oxidoreductase (EC 1.1.1.100), encoded by DCI01S_RS00180 or DCI01S_RS13685 or DCI01S_RS15745 or DCI01S_RS11540 or DCI01S_RS07385 or DCI01S_RS01145 or DCI01S_RS16760 or DCI01S_RS00670 or DCI01S_RS12865 or DCI01S_RS01115 or DCI01S_RS06485 or DCI01S_RS05600. MetaNetX MNXR27654.
- 14-methyl-3-hydroxy-hexa-decanoyl-ACP → 14-methyl-trans-hexa-dec-2-enoyl-ACP + Water in the cytosol. 14-methyl-3-hydroxy-hexa-decanoyl-ACP hydro-lyase (EC 4.2.1.59), no gene assigned. MetaNetX MNXR27655.
- 14-methyl-trans-hexa-dec-2-enoyl-ACP + proton + Nicotinamide adenine dinucleotide - reduced → 14-methyl-hexa-decanoyl-ACP + Nicotinamide adenine dinucleotide in the cytosol. 14-methyl-trans-hexa-dec-2-enoyl-ACPNAD+ oxidoreductase (A-specific) (EC 1.3.1.9), encoded by DCI01S_RS12870. MetaNetX MNXR27712.
- proton + Nicotinamide adenine dinucleotide - reduced + trans-Dec-2-enoyl-[acyl-carrier protein] → Decanoyl-ACP (n-C10:0ACP) + Nicotinamide adenine dinucleotide in the cytosol. enoyl-[acyl-carrier-protein] reductase (NADH) (n-C10:0) (EC 1.3.1.9), encoded by DCI01S_RS12870. MetaNetX MNXR68768.
- Decanoyl-ACP (n-C10:0ACP) + proton + Malonyl-[acyl-carrier protein] → 3-Oxododecanoyl-[acyl-carrier protein] + acyl carrier protein + Carbon dioxide in the cytosol. 3-oxoacyl-[acyl-carrier-protein] synthase (n-C12:0) (EC 2.3.1.41), encoded by DCI01S_RS13720 and unknown gene. MetaNetX MNXR81381.
- 3-Oxododecanoyl-[acyl-carrier protein] + proton + Nicotinamide adenine dinucleotide phosphate - reduced ⇌ (R)-3-Hydroxydodecanoyl-[acyl-carrier protein] + Nicotinamide adenine dinucleotide phosphate in the cytosol. 3-oxoacyl-[acyl-carrier-protein] reductase (n-C12:0) (EC 1.1.1.100), encoded by DCI01S_RS16760 or DCI01S_RS00670 or DCI01S_RS01145 or DCI01S_RS15745 or DCI01S_RS13685 or DCI01S_RS07385 or DCI01S_RS11540 or DCI01S_RS00180 or DCI01S_RS05600 or DCI01S_RS01115 or DCI01S_RS06485 or DCI01S_RS12865. MetaNetX MNXR68184.
- 10-methyl-trans-undec-2-enoyl-ACP + proton + Nicotinamide adenine dinucleotide - reduced → 10-methyl-undecanoyl-ACP + Nicotinamide adenine dinucleotide in the cytosol. 10-methyl-trans-undec-2-enoyl-ACPNAD+ oxidoreductase (A-specific) (EC 1.3.1.9), encoded by DCI01S_RS12870. MetaNetX MNXR27722.
- 10-methyl-undecanoyl-ACP + proton + Malonyl-[acyl-carrier protein] → 12-methyl-3-oxo-tridecanoyl-ACP + acyl carrier protein + Carbon dioxide in the cytosol. 10-methyl-undecanoyl-ACPmalonyl-[acyl-carrier-protein] C-acyltransferase (decarboxylating) (EC 2.3.1.41), encoded by DCI01S_RS13720 and unknown gene. MetaNetX MNXR47572.
- 12-methyl-3-oxo-tridecanoyl-ACP + proton + Nicotinamide adenine dinucleotide phosphate - reduced ⇌ 12-methyl-3-hydroxy-tridecanoyl-ACP + Nicotinamide adenine dinucleotide phosphate in the cytosol. 12-methyl-3-oxo-tridecanoyl-ACPNADP+ oxidoreductase (EC 1.1.1.100), encoded by DCI01S_RS12865 or DCI01S_RS01115 or DCI01S_RS06485 or DCI01S_RS05600 or DCI01S_RS00180 or DCI01S_RS13685 or DCI01S_RS15745 or DCI01S_RS11540 or DCI01S_RS07385 or DCI01S_RS01145 or DCI01S_RS16760 or DCI01S_RS00670. MetaNetX MNXR27700.
- proton + Nicotinamide adenine dinucleotide - reduced + trans-Dodec-2-enoyl-[acyl-carrier protein] → Dodecanoyl-ACP (n-C12:0ACP) + Nicotinamide adenine dinucleotide in the cytosol. enoyl-[acyl-carrier-protein] reductase (NADH) (n-C12:0) (EC 1.3.1.9), encoded by DCI01S_RS12870. MetaNetX MNXR68770.
- Dodecanoyl-ACP (n-C12:0ACP) + proton + Malonyl-[acyl-carrier protein] → 3-Oxotetradecanoyl-[acyl-carrier protein] + acyl carrier protein + Carbon dioxide in the cytosol. 3-oxoacyl-[acyl-carrier-protein] synthase (n-C14:0) (EC 2.3.1.41), encoded by DCI01S_RS13720 and unknown gene. MetaNetX MNXR81382.
- 3-Oxotetradecanoyl-[acyl-carrier protein] + proton + Nicotinamide adenine dinucleotide phosphate - reduced ⇌ (R)-3-Hydroxytetradecanoyl-[acyl-carrier protein] + Nicotinamide adenine dinucleotide phosphate in the cytosol. 3-oxoacyl-[acyl-carrier-protein] reductase (n-C14:0) (EC 1.1.1.100), encoded by DCI01S_RS06485 or DCI01S_RS01115 or DCI01S_RS05600 or DCI01S_RS12865 or DCI01S_RS01145 or DCI01S_RS00670 or DCI01S_RS16760 or DCI01S_RS00180 or DCI01S_RS07385 or DCI01S_RS11540 or DCI01S_RS13685 or DCI01S_RS15745. MetaNetX MNXR68185.
- 12-methyl-trans-tridec-2-enoyl-ACP + proton + Nicotinamide adenine dinucleotide - reduced → 12-methyl-tridecanoyl-ACP + Nicotinamide adenine dinucleotide in the cytosol. 12-methyl-trans-tridec-2-enoyl-ACPNAD+ oxidoreductase (A-specific) (EC 1.3.1.9), encoded by DCI01S_RS12870. MetaNetX MNXR27723.
- 12-methyl-tridecanoyl-ACP + proton + Malonyl-[acyl-carrier protein] → 14-methyl-3-oxo-pentadecanoyl-ACP + acyl carrier protein + Carbon dioxide in the cytosol. 12-methyl-tridecanoyl-ACPmalonyl-[acyl-carrier-protein] C-acyltransferase (decarboxylating) (EC 2.3.1.41), encoded by unknown gene and DCI01S_RS13720. MetaNetX MNXR47573.
- 14-methyl-3-oxo-pentadecanoyl-ACP + proton + Nicotinamide adenine dinucleotide phosphate - reduced ⇌ 14-methyl-3-hydroxy-pentadecanoyl-ACP + Nicotinamide adenine dinucleotide phosphate in the cytosol. 14-methyl-3-oxo-pentadecanoyl-ACPNADP+ oxidoreductase (EC 1.1.1.100), encoded by DCI01S_RS07385 or DCI01S_RS11540 or DCI01S_RS13685 or DCI01S_RS15745 or DCI01S_RS00180 or DCI01S_RS16760 or DCI01S_RS00670 or DCI01S_RS01145 or DCI01S_RS12865 or DCI01S_RS05600 or DCI01S_RS06485 or DCI01S_RS01115. MetaNetX MNXR27704.
- proton + Nicotinamide adenine dinucleotide - reduced + trans-Tetradec-2-enoyl-[acyl-carrier protein] → Myristoyl-ACP (n-C14:0ACP) + Nicotinamide adenine dinucleotide in the cytosol. enoyl-[acyl-carrier-protein] reductase (NADH) (n-C14:0) (EC 1.3.1.9), encoded by DCI01S_RS12870. MetaNetX MNXR68773.
- proton + Malonyl-[acyl-carrier protein] + Myristoyl-ACP (n-C14:0ACP) → 3-Oxohexadecanoyl-[acyl-carrier protein] + acyl carrier protein + Carbon dioxide in the cytosol. 3-oxoacyl-[acyl-carrier-protein] synthase (n-C16:0) (EC 2.3.1.41), encoded by DCI01S_RS13720 and unknown gene. MetaNetX MNXR81383.
- 3-Oxohexadecanoyl-[acyl-carrier protein] + proton + Nicotinamide adenine dinucleotide phosphate - reduced ⇌ R-3-hydroxypalmitoyl-[acyl-carrier protein] + Nicotinamide adenine dinucleotide phosphate in the cytosol. 3-oxoacyl-[acyl-carrier-protein] reductase (n-C16:0) (EC 1.1.1.100), encoded by DCI01S_RS00670 or DCI01S_RS16760 or DCI01S_RS01145 or DCI01S_RS13685 or DCI01S_RS15745 or DCI01S_RS11540 or DCI01S_RS07385 or DCI01S_RS00180 or DCI01S_RS05600 or DCI01S_RS01115 or DCI01S_RS06485 or DCI01S_RS12865. MetaNetX MNXR68186.
- 14-methyl-trans-pentadec-2-enoyl-ACP + proton + Nicotinamide adenine dinucleotide - reduced → 14-methyl-pentadecanoyl-ACP + Nicotinamide adenine dinucleotide in the cytosol. 14-methyl-trans-pentadec-2-enoyl-ACPNAD+ oxidoreductase (A-specific) (EC 1.3.1.9), encoded by DCI01S_RS12870. MetaNetX MNXR27724.